One subsystem of KBase model GCF_000020365.1, a genome-scale metabolic model of Desulforapulum autotrophicum HRM2: 21 reactions and 24 genes.
The model file names no subsystems; reactions are grouped by the subsystem or pathway that their identifiers have in BiGG, VMH, KEGG or MetaCyc, so a group may be only a fragment of its pathway.

reaction | equation | compartment | EC | gene rule | PMID
biotin-carboxyl-carrier-protein:carbon-dioxide ligase (ADP-forming) | ATP + H2CO3 + Holo-[carboxylase] ⇌ ADP + Phosphate + H+ + Carboxybiotin-carboxyl-carrier protein | cytosol | 6.3.4.14 | HRM2_RS13330 | -
[Acyl-carrier-protein] acetyltransferase | CoA + H+ + hexadecanoyl-acp ⇌ Palmitoyl-CoA + ACP | cytosol | - | HRM2_RS15765 | -
Malonyl-CoA:[acyl-carrier-protein] S-malonyltransferase | H+ + Malonyl-CoA + ACP ⇌ CoA + Malonyl-acyl-carrierprotein- | cytosol | 2.3.1.39, 2.3.1.85, 2.3.1.86 | HRM2_RS15765 | -
butyryl-[acyl-carrier protein]:malonyl-[acyl-carrier-protein] C-acyltransferase (decarboxylating) | Butyryl-ACP + Malonyl-acyl-carrierprotein- → CO2 + 3-Oxohexanoyl-[acp] + ACP | cytosol | 2.3.1.179, 2.3.1.180, 2.3.1.41 | HRM2_RS20520 and HRM2_RS12490 | -
(3R)-3-Hydroxyhexanoyl-[acyl-carrier-protein]:NADP+ oxidoreductase | NADP + D-3-Hydroxyhexanoyl-[acp] ⇌ NADPH + 3-Oxohexanoyl-[acp] | cytosol | 1.1.1.100, 2.3.1.85, 2.3.1.86 | HRM2_RS12790 and HRM2_RS02240 and HRM2_RS12885 and HRM2_RS01520 | -
acetyl-CoA:[acyl-carrier-protein] S-acetyltransferase | Acetyl-CoA + ACP ⇌ CoA + Acetyl-ACP | cytosol | 2.3.1.179, 2.3.1.180, 2.3.1.38 | HRM2_RS20520 and HRM2_RS12490 | -
Acyl-[acyl-carrier-protein]:malonyl-[acyl-carrier-protein] C-acyltransferase (decarboxylating) | Malonyl-acyl-carrierprotein- + Acetyl-ACP → CO2 + Acetoacetyl-ACP + ACP | cytosol | 2.3.1.179, 2.3.1.180, 2.3.1.41 | HRM2_RS20520 and HRM2_RS12490 | -
(3R)-3-Hydroxybutanoyl-[acyl-carrier protein]:NADP+ oxidoreductase | NADP + (R)-3-Hydroxybutanoyl-[acyl-carrier protein] ⇌ NADPH + Acetoacetyl-ACP | cytosol | 1.1.1.100, 2.3.1.85, 2.3.1.86 | HRM2_RS12790 and HRM2_RS02240 and HRM2_RS12885 and HRM2_RS01520 | -
fatty-acyl-ACP synthase (n-C14:0ACP), mitochondrial | H2O + 2 NADP + CO2 + Myristoyl-ACP + ACP → 2 NADPH + 2 H+ + Dodecanoyl-ACP + Malonyl-acyl-carrierprotein- | cytosol | - | - | -
dodecanoyl-[acyl-carrier-protein]:malonyl-[acyl-carrier-protein] C-acyltransferase (decarboxylating) | Dodecanoyl-ACP + Malonyl-acyl-carrierprotein- → CO2 + 3-oxotetradecanoyl-acp + ACP | cytosol | 2.3.1.179, 2.3.1.180, 2.3.1.41 | HRM2_RS20520 and HRM2_RS12490 | -
(3R)-3-Hydroxytetradecanoyl-[acyl-carrier-protein]:NADP+ oxidoreductase | NADP + HMA ⇌ NADPH + 3-oxotetradecanoyl-acp | cytosol | 1.1.1.100, 2.3.1.85, 2.3.1.86 | HRM2_RS12790 and HRM2_RS02240 and HRM2_RS12885 and HRM2_RS01520 | -
hexanoyl-[acyl-carrier protein]:malonyl-[acyl-carrier-protein] C-acyltransferase (decarboxylating) | H+ + Hexanoyl-ACP + Malonyl-acyl-carrierprotein- → CO2 + 3-oxooctanoyl-acp + ACP | cytosol | 2.3.1.179, 2.3.1.180, 2.3.1.41 | HRM2_RS20520 and HRM2_RS12490 | -
(3R)-3-Hydroxyoctanoyl-[acyl-carrier-protein]:NADP+ oxidoreductase | NADP + (R)-3-Hydroxyoctanoyl-[acyl-carrier protein] ⇌ NADPH + H+ + 3-oxooctanoyl-acp | cytosol | 1.1.1.100, 2.3.1.85, 2.3.1.86 | HRM2_RS12790 and HRM2_RS02240 and HRM2_RS12885 and HRM2_RS01520 | -
Decanoyl-[acyl-carrier protein]:malonyl-[acyl-carrier-protein] C-acyltransferase (decarboxylating) | Decanoyl-ACP + Malonyl-acyl-carrierprotein- → CO2 + 3-oxododecanoyl-acp + ACP | cytosol | 2.3.1.179, 2.3.1.180, 2.3.1.41 | HRM2_RS20520 and HRM2_RS12490 | -
(3R)-3-Hydroxydodecanoyl-[acyl-carrier-protein]:NADP+ oxidoreductase | NADP + D-3-Hydroxydodecanoyl-[acp] ⇌ NADPH + 3-oxododecanoyl-acp | cytosol | 1.1.1.100, 2.3.1.85, 2.3.1.86 | HRM2_RS12790 and HRM2_RS02240 and HRM2_RS12885 and HRM2_RS01520 | -
Tetradecanoyl-[acyl-carrier protein]:malonyl-[acyl-carrier-protein] C-acyltransferase (decarboxylating) | Myristoyl-ACP + Malonyl-acyl-carrierprotein- → CO2 + 3-oxohexadecanoyl-acp + ACP | cytosol | 2.3.1.179, 2.3.1.180, 2.3.1.41 | HRM2_RS20520 and HRM2_RS12490 | -
(3R)-3-Hydroxypalmitoyl-[acyl-carrier-protein]:NADP+ oxidoreductase | NADP + R-3-hydroxypalmitoyl-acyl-carrierprotein- ⇌ NADPH + 3-oxohexadecanoyl-acp | cytosol | 1.1.1.100, 2.3.1.85, 2.3.1.86 | HRM2_RS12790 and HRM2_RS02240 and HRM2_RS12885 and HRM2_RS01520 | -
Octanoyl-[acyl-carrier protein]:malonyl-[acyl-carrier-protein] C-acyltransferase (decarboxylating) | Octanoyl-ACP + Malonyl-acyl-carrierprotein- → CO2 + 3-oxodecanoyl-acp + ACP | cytosol | 2.3.1.179, 2.3.1.180, 2.3.1.41 | HRM2_RS20520 and HRM2_RS12490 | -
(3R)-3-Hydroxydecanoyl-[acyl-carrier-protein]:NADP+ oxidoreductase | NADP + (R)-3-Hydroxydecanoyl-[acyl-carrier protein] ⇌ NADPH + H+ + 3-oxodecanoyl-acp | cytosol | 1.1.1.100, 2.3.1.85, 2.3.1.86 | HRM2_RS12790 and HRM2_RS02240 and HRM2_RS12885 and HRM2_RS01520 | -
fatty-acid--CoA ligase (hexadecenoate), peroxisomal | ATP + CoA + hexadecenoate → PPi + AMP + Hexadecenoyl-CoA | cytosol | - | HRM2_RS10435 and HRM2_RS20615 and HRM2_RS04295 and HRM2_RS23655 and HRM2_RS06800 and HRM2_RS10590 and HRM2_RS01980 and HRM2_RS03730 and HRM2_RS14185 and HRM2_RS01650 and HRM2_RS04930 and HRM2_RS18910 and HRM2_RS19685 and HRM2_RS10125 and HRM2_RS19755 and HRM2_RS23650 | -
Palmitate:CoA ligase (AMP-forming) | ATP + CoA + Palmitate → PPi + AMP + H+ + Palmitoyl-CoA | cytosol | 6.2.1.3 | HRM2_RS20615 and HRM2_RS10435 and HRM2_RS04295 and HRM2_RS23655 and HRM2_RS10590 and HRM2_RS06800 and HRM2_RS01980 and HRM2_RS03730 and HRM2_RS14185 and HRM2_RS01650 and HRM2_RS04930 and HRM2_RS18910 and HRM2_RS19685 and HRM2_RS10125 and HRM2_RS19755 and HRM2_RS23650 | -

Subsystem: Fatty acid biosynthesis